Cardiolipin Biosynthesis CL(a-13:0/19:0/i-21:0/i-22:0) (SMP0710089)

Organism: Rattus norvegicus
Category: Metabolite Pathway / Metabolic
Propagated by homology from SMP0245421

Description
Cardiolipin (CL) is an important component of the inner mitochondrial membrane where it constitutes about 20% of the total lipid composition. It is essential for the optimal function of numerous enzymes that are involved in mitochondrial energy metabolism (Wikipedia). Cardiolipin biosynthesis occurs mainly in the mitochondria, but there also exists an alternative synthesis route for CDP-diacylglycerol that takes place in the endoplasmic reticulum. This second route may supplement this pathway. All membrane-localized enzymes are coloured dark green in the image. First, dihydroxyacetone phosphate (or glycerone phosphate) from glycolysis is used by the cytosolic enzyme glycerol-3-phosphate dehydrogenase [NAD(+)] to synthesize sn-glycerol 3-phosphate. Second, the mitochondrial outer membrane enzyme glycerol-3-phosphate acyltransferase esterifies an acyl-group to the sn-1 position of sn-glycerol 3-phosphate to form 1-acyl-sn-glycerol 3-phosphate (lysophosphatidic acid or LPA). Third, the enzyme 1-acyl-sn-glycerol-3-phosphate acyltransferase converts LPA into phosphatidic acid (PA or 1,2-diacyl-sn-glycerol 3-phosphate) by esterifying an acyl-group to the sn-2 position of the glycerol backbone. PA is then transferred to the inner mitochondrial membrane to continue cardiolipin synthesis. Fourth, magnesium-dependent phosphatidate cytidylyltransferase catalyzes the conversion of PA into CDP-diacylglycerol. Fifth, CDP-diacylglycerol--glycerol-3-phosphate 3-phosphatidyltransferase synthesizes phosphatidylglycerophosphate (PGP). Sixth, phosphatidylglycerophosphatase and protein-tyrosine phosphatase dephosphorylates PGP to form phosphatidylglycerol (PG). Last, cardiolipin synthase catalyzes the synthesis of cardiolipin by transferring a phosphatidyl group from a second CDP-diacylglycerol to PG. It requires a divalent metal cation cofactor.

References
PMID 15057822, PMID 22673903, PMID 15489334, PMID 15632090